Methionine Metabolism in an organism or community that the file does not name
Subsystem of SRR9275315.asm1 (Gibbons-Lab/2021_microbiome_course_data), a genome-scale metabolic model of an organism or community that the file does not name. It holds 27 reactions and 21 genes.
The model file names no subsystems; reactions are grouped by the subsystem or pathway that their identifiers have in BiGG, VMH, KEGG or MetaCyc, so a group may be only a fragment of its pathway.

- 1,2-Dihydroxy-5-(methylthio)pent-1-en-3-one + O2 → 4-Methylthio-2-oxobutanoate + Formate + H+ in the cytosol. Acireductone dioxygenase (EC 1.13.11.54), no gene assigned.
- 4-Methylthio-2-oxobutanoate + L-Glutamate ⇌ 2-Oxoglutarate + H+ + L-Methionine in the cytosol. Methionine transaminase (EC 2.6.1.5, 2.6.1.57), encoded by k141_123_52 or k141_165_15.
- ATP + H2O + L-Methionine → S-Adenosyl-L-methionine + Phosphate + Diphosphate in the cytosol. Methionine adenosyltransferase (EC 2.5.1.6), encoded by k141_224_79 or (k141_224_79 and k141_37_13).
- S-Adenosyl-L-methionine + Cytosine ⇌ 5-Methylcytosine + S-Adenosyl-L-homocysteine + H+ in the cytosol. Cytosine 5 methyltransferase (EC 2.1.1.37), encoded by k141_332_83.
- S-Adenosyl-L-homocysteine + H2O → Adenine + S-Ribosyl-L-homocysteine in the cytosol. S-adenosylhomocysteine nucleosidase (EC 3.2.2.9), encoded by k141_384_49.
- S-Adenosyl-L-homocysteine + H2O ⇌ Adenosine + L-Homocysteine in the cytosol. Adenosylhomocysteinase (EC 3.3.1.1), encoded by k141_91_4.
- L-Homocysteine + L-Serine → L-Cystathionine + H2O in the cytosol. Cystathionine beta synthase (EC 4.2.1.22), encoded by k141_141_27 or k141_286_57.
- L-Cystathionine + H2O → 2-Oxobutanoate + L-Cysteine + Ammonium in the cytosol. Cystathionine g lyase (EC 4.4.1.1), encoded by k141_223_50.
- O Acetyl L homoserine + L-Cysteine ⇌ Acetate + L-Cystathionine + H+ in the cytosol. Metb1 (rev) (EC 2.5.1.48), encoded by k141_38_13.
- Acetate + H+ + L-Homocysteine + Sulfite + Oxidized thioredoxin → O Acetyl L homoserine + Reduced thioredoxin + Thiosulfate in the cytosol. HCYSS2, encoded by k141_223_50.
- O Acetyl L homoserine + Methanethiol → Acetate + H+ + L-Methionine in the cytosol. O acetylhomoserine  thiol  lyase (EC 2.5.1.49), encoded by k141_223_50 or (k141_286_57 and k141_38_13).
- H2O + L-Methionine → 2-Oxobutanoate + Methanethiol + Ammonium in the cytosol. Methionine g lyase (EC 4.4.1.11), encoded by k141_223_50.
- Hydrogen peroxide + L-Methionine → H2O + L-Methionine Sulfoxide in the cytosol. Methionine oxidation (spontaneous), spontaneous (no gene).
- L-Methionine Sulfoxide + Reduced thioredoxin → H2O + L-Methionine + Oxidized thioredoxin in the cytosol. L-methionine-S-oxide reductase (EC 1.8.4.13, 1.8.4.14), encoded by k141_25_14 or k141_310_118 or k141_332_113 or (k141_25_14 and k141_286_25) or (k141_286_25 and k141_310_118) or (k141_310_118 and k141_332_113).
- Hydrogen peroxide + L-Methionine → H2O + L-methionine-R-sulfoxide in the cytosol. Methionine oxidation 2 (spontaneous), spontaneous (no gene).
- L-methionine-R-sulfoxide + Reduced thioredoxin → H2O + L-Methionine + Oxidized thioredoxin in the cytosol. L-methionine-R-sulfoxide reductase (EC 1.8.4.14), encoded by k141_25_14 or k141_310_118 or k141_332_113 or (k141_25_14 and k141_286_25) or (k141_286_25 and k141_310_118) or (k141_310_118 and k141_332_113).
- L-Homocysteine + 5 Methyltetrahydropteroyltri L glutamate C25H36N8O12 ⇌ Tetrahydropteroyltri L glutamate C24H34N8O12 + L-Methionine in the cytosol. MS_1, encoded by k141_97_200.
- O Acetyl L homoserine + Hydrogen sulfide → Acetate + H+ + L-Homocysteine in the cytosol. O acetylhomoserine  thiol  lyase (EC 2.5.1.49), encoded by k141_223_50 or k141_38_13.
- S-Adenosyl-L-methionine + L-Homocysteine → S-Adenosyl-L-homocysteine + H+ + L-Methionine in the cytosol. Homocysteine S-methyltransferase (EC 2.1.1.10), encoded by k141_384_55 or k141_65_27.
- 5-Methyltetrahydrofolate + L-Homocysteine → H+ + L-Methionine + 5,6,7,8-Tetrahydrofolate in the cytosol. Methionine synthase (EC 2.1.1.13), encoded by k141_65_27.
- Hydrogen sulfide + O-Succinyl-L-homoserine ⇌ L-Homocysteine + Succinate + H+ in the cytosol. O succinylhomoserine lyase  H2S (EC 2.5.1.-, 2.5.1.48), encoded by k141_223_50 or k141_38_13.
- Hydrogen sulfide + O-Succinyl-L-homoserine ⇌ H+ + L-Homocysteine + Succinate in the cytosol. O-succinylhomoserine lyase (H2S) (EC 2.5.1.-, 2.5.1.48), encoded by k141_223_50 or k141_38_13.
- L-Cystathionine + H2O → L-Homocysteine + Ammonium + Pyruvate in the cytosol. Cystathionine b-lyase (EC 4.4.1.8), encoded by k141_223_50 or k141_265_45 or k141_278_180.
- L-Cysteine + O-Succinyl-L-homoserine → L-Cystathionine + H+ + Succinate in the cytosol. O-succinylhomoserine lyase (L-cysteine) (EC 2.5.1.48), encoded by k141_223_50 or k141_38_13.
- Acetyl-CoA + L-Homoserine → O Acetyl L homoserine + CoA in the cytosol. Homoserine O trans acetylase (EC 2.3.1.31), encoded by k141_165_13 or k141_223_50.
- L-Homoserine + Succinyl-CoA → CoA + O-Succinyl-L-homoserine in the cytosol. Homoserine O-succinyltransferase (EC 2.3.1.46), encoded by k141_165_13.
- H2O + O-Succinyl-L-homoserine → 2-Oxobutanoate + H+ + Ammonium + Succinate in the cytosol. O succinylhomoserine lyase  elimination   reversible (EC 2.5.1.48, 4.2.99.9), encoded by k141_38_13.